mergedModel (LewisLabUCSD/celegans_reconciliation): genome-scale metabolic model of Caenorhabditis elegans
File mergedModel.mat in the GitHub repository LewisLabUCSD/celegans_reconciliation.
Celegans_axenic + iCEL1273_2

The model has 3878 reactions, 2353 metabolites and 1536 genes. Metabolites by compartment: cytosol 1261, mitochondrion 580, extracellular space 264, nucleus 248.

Subsystems (reactions, genes):
- Transport: 442, 16
- Exchange with the environment: 240, 1
- fatty acid degradation: 135, 44
- Transport Extracellular: 109, 66
- Transport, Mitochondrial: 108, 20
- Exchange: 91, 25
- purine metabolism: 83, 44
- inositol phosphate metabolism: 71, 25
- Purine metabolism: 69, 86
- fatty acid biosynthesis: 68, 10
- Carnitine shuttle: 61, 11
- pyrimidine metabolism: 54, 23
- Pyrimidine metabolism: 53, 44
- val,leu,ile degradation: 52, 36
- N-glycan biosynthesis: 47, 30
- glycerophospholipid metabolism: 45, 40
- Transport Nuclear: 45, 0
- Aminoacyl-tRNA biosynthesis: 41, 35
- Terpenoid backbone biosynthesis: 39, 22
- Fatty acid Elongation, fatty acid degradation: 38, 13
- Glycerophospholipid metabolism: 36, 55
- Fatty acid metabolism: 35, 37
- N-Glycan biosynthesis: 33, 36
- Tryptophan metabolism: 32, 25
- folate biosynthesis: 31, 12
- Bacterial digestion: 31, 5
- Fatty acid elongation: 30, 22
- cysteine and methionine metabolism: 29, 30
- Miscellaneous: 29, 27
- Cysteine and methionine metabolism: 29, 46
- Peroxisomal fatty acid beta oxidation: 29, 13
- Primary bile acid biosynthesis: 28, 34
- arginine and proline metabolism: 27, 20
- Glycolysis / Gluconeogenesis: 27, 45
- Arginine and proline metabolism: 27, 29
- Glycine, serine and threonine metabolism: 26, 26
- Core modifications of N-Glycans: 25, 5
- Inositol phosphate metabolism: 24, 31
- Sphingolipid metabolism: 24, 40
- gly,ser,thr metabolism: 23, 13
- pentose phosphate pathway: 23, 10
- NAD Metabolism: 23, 36
- glutathione metabolism: 22, 33
- Alanine, aspartate and glutamate metabolism: 22, 30
- Valine, leucine and isoleucine degradation: 22, 35
- Glycerolipid metabolism: 21, 38
- sphingolipid metabolism: 20, 28
- ala,asp,glu metabolism: 20, 19
- Phosphatidylinositol phosphate metabolism: 19, 14
- Starch and Sucrose Metabolism: 19, 9
- Biomass assembly: 19, 32
- Ubiquinone and other terpenoid-quinone biosynthesis: 19, 15
- Ether lipid metabolism: 19, 23
- glycolysis and gluconeogenesis: 18, 17
- Nicotinate and nicotinamide metabolism: 18, 25
- Mitochondrial fatty acid beta oxidation: 18, 20
- ubiquinone-9 biosynthesis: 17, 10
- Arachidonic acid metabolism: 17, 25
- One carbon pool by folate: 17, 8
- Vitamin B6 metabolism: 16, 3
- Fructose and mannose metabolism: 16, 19
- acyl-CoA conversion: 16, 0
- Tyrosine metabolism: 16, 24
- Biosynthesis of unsaturated fatty acids: 16, 26
- purine and pyrimidine metabolism: 15, 2
- lysine degradation: 15, 13
- Starch and sucrose metabolism: 15, 21
- Citrate cycle (TCA cycle): 15, 29
- Pentose phosphate pathway: 15, 13
- TCA cycle: 14, 23
- Nucleotide interconversion: 13, 8
- sitosterol metabolsim: 13, 1
- tyrosinen metabolism: 13, 13
- Retinol metabolism: 13, 84
- Pentose and glucuronate interconversions: 13, 80
- selenocysteine metabolism: 12, 19
- Folate biosynthesis: 12, 8
- Glutathione metabolism: 12, 23
- beta-alanine biosynthesis II: 11, 23
- Iron metabolism: 11, 6
- Histone modification: 11, 34
- Amino sugar and nucleotide sugar metabolism: 11, 52
- Propanoate metabolism: 11, 13
- Galactose metabolism: 11, 9
- amino sugar and nucleotide sugar metabolism, fructose and mannose metabolism: 10, 8
- lysine Metabolism: 10, 2
- molybdenum cofactor biosynthesis: 10, 6
- tryptophan metabolism: 10, 10
- retinol biosynthesis: 10, 7
- Aminosugar Metabolism: 10, 7
- pyrimidine metabolism, purine and pyrimidine metabolism: 10, 6
- Sulfur metabolism: 10, 13
- Protein modification by hydroxylation: 10, 4
- Riboflavin metabolism: 10, 25
- Selenocompound metabolism: 10, 12
- galactose degradation: 9, 7
- glycerolipid metabolism: 9, 3
- removal of superoxide radicals: 9, 10
- Pyruvate metabolism: 9, 6
- Glyoxylate and dicarboxylate metabolism: 9, 6
- Collagen biosynthesis: 9, 20
- Transport,extracellular: 8, 0
- histidine metabolism: 8, 4
- miscellaneous: 8, 8
- Fatty acid Elongation: 8, 6
- beta-Alanine metabolism: 8, 9
- Histidine metabolism: 8, 10
- Phenylalanine metabolism: 8, 14
- Oxidative phosphorylation: 8, 98
- gamma-glutamyl cycle: 7, 2
- phospholipases: 7, 18
- oxidization of an electron acceptor: 7, 18
- sucrose degradation: 7, 4
- purine and pyrimidine metabolism, pyrimidine metabolism: 7, 3
- purine metabolism, purine and pyrimidine metabolism: 7, 4
- Vitamin B12 metabolism: 7, 5
- Cyanoamino acid metabolism: 7, 10
- Pantothenate and CoA biosynthesis: 7, 7
- Taurine and hypotaurine metabolism: 7, 8
- Carnitine biosynthesis: 7, 28
- phenylalanine degradation: 6, 7
- glycoaminoglycan-protein linkage region biosynthesis: 6, 10
- N-methyltransferases: 6, 10
- purine and pyrimidine metabolism, purine metabolism: 6, 3
- chitin degradation: 6, 2
- N-Glycan Degradation: 6, 3
- fructose and mannose metabolism: 6, 5
- amino sugar and nucleotide sugar metabolism, galactose degradation, Galactose metabolism: 6, 3
- Methane metabolism: 6, 13
- Lysine degradation: 6, 7
- chondroitin and dermatan biosynthesis: 5, 2
- thymine degradation: 5, 4
- O-glycan synthesis: 5, 8
- coenzyme A biosynthesis: 5, 5
- methylglyoxal degradation I: 5, 1
- purine metabolism, 5-aminoimidazole ribonucleotide biosynthesis: 5, 3
- amino sugar and nucleotide sugar metabolism: 5, 2
- purine metabolism, inosine-5'-phosphate biosynthesis II: 5, 3
- thioredoxin pathway: 5, 4
- glycerol degradation: 5, 7
- N-Glycan Biosynthesis: 5, 3
- lipoic acid metabolism: 4, 2
- Pentose and Glucuronate Interconversions: 4, 2
- sulfate activation for sulfonation: 4, 3
- branched-chain alpha-keto acid dehydrogenase complex (for 4-methyl-2-oxopentanoate)): 4, 3
- acyl-CoA hydrolysis: 4, 4
- branched-chain alpha-keto acid dehydrogenase complex (for 2-keto-3-methylvalerate): 4, 3
- omega-hydroxylation of caprate and laurate: 4, 3
- tryptophan metabolism, fatty acid degradation: 4, 11
- triphosphate pathway: 4, 2
- fatty acid biosynthesis initiation: 4, 2
- phenylalanine degradation, tyrosinen metabolism: 4, 3
- L-ascorbate biosynthesis: 4, 6
- branched-chain alpha-keto acid dehydrogenase complex (for 2-oxoisovalerate): 4, 3
- TCA cycle, gly,ser,thr metabolism, glyoxylate cycle: 4, 2
- Transport Mitochondrial: 4, 6
- aerobic respiration: 4, 55
- Reactive oxygen species degradation: 4, 10
- Porphyrin and chlorophyll metabolism: 4, 74
- Protein modification: 4, 3
- Needed Glycerolipid metabolsim: 3, 0
- Chondroitin sulfate degradation: 3, 1
- sorbitol degradation I: 3, 2
- beta-alanine betaine biosynthesis: 3, 1
- acetyl-CoA conversions: 3, 2
- Nucleotide interconversion, purine metabolism: 3, 5
- flavin biosynthesis (mammalian): 3, 3
- epoxysqualene biosynthesis: 3, 0
- lysine degradation, tryptophan metabolism, fatty acid degradation: 3, 1
- inositol phosphate metabolism, phospholipases: 3, 5
- Thiamine metabolism: 3, 2
- Molybdenum Cofactor Biosynthesis: 3, 8
- Glycosylphosphatidylinositol(GPI)-anchor biosynthesis: 3, 5
- Arginine and Proline metabolism: 3, 1
- Degradation of alkylacylglycerolipids: 3, 5
- Ascorbate and aldarate metabolism: 3, 4
- Pentose phosphate pathway (indirect): 3, 5
- Synthesis and degradation of ketone bodies: 3, 3
- Butanoate metabolism (indirect): 3, 3
- Nitrogen metabolism: 3, 8
- Fatty acid biosynthesis: 3, 3
- Monomethyl branched chain fatty acid synthesis: 3, 6
- ala,asp,glu metabolism, tyrosine biosynthesis: 2, 3
- gly,ser,thr metabolism, folate biosynthesis: 2, 1
- protein-amino acid pathway: 2, 1
- PRPP biosynthesis: 2, 1
- lysine Metabolism, lysine degradation: 2, 0
- Arahidonic acid metabolism: 2, 1
- tryptophan metabolism, lysine Metabolism: 2, 3
- arginine and proline metabolism, ala,asp,glu metabolism: 2, 1
- glyoxylate cycle: 2, 1
- TCA cycle, ala,asp,glu metabolism, glyoxylate cycle, glycolysis and gluconeogenesis: 2, 1
- gly,ser,thr metabolism, ala,asp,glu metabolism: 2, 2
- amino sugar and nucleotide sugar metabolism, glycolysis and gluconeogenesis, fructose and mannose metabolism: 2, 1
- branched-chain alpha-keto acid dehydrogenase complex (for 2-keto-3-methylvalerate), branched-chain alpha-keto acid 
                        dehydrogenase complex (for 4-methyl-2-oxopentanoate)), branched-chain alpha-keto acid dehydrogenase complex (for 2-oxoisovalerate): 2, 1
- pyrimidine metabolism, purine metabolism: 2, 2
- sulfite oxidation: 2, 1
- trehalose degradation: 2, 5
- glycerolipid metabolism, glycerol degradation: 2, 1
- val,leu,ile degradation, Terpenoid backbone biosynthesis: 2, 1
- acyl carrier protein metabolism: 2, 2
- acetoacetate degradation (to acetyl CoA): 2, 1
- amino sugar and nucleotide sugar metabolism, glycolysis and gluconeogenesis: 2, 2
- pyrimidine metabolism, purine metabolism, PRPP biosynthesis: 2, 2
- fatty acid biosynthesis, fatty acid degradation: 2, 9
- N-acetylglucosamine degradation II: 2, 1
- ala,asp,glu metabolism, gly,ser,thr metabolism: 2, 5
- N-acetylglucosamine degradation II, N-acetylglucosamine degradation I: 2, 2
- octopamine biosynthesis: 2, 2
- lysine degradation, fatty acid degradation, val,leu,ile degradation, acetoacetate degradation (to acetyl CoA), Terpenoid 
                        backbone biosynthesis: 2, 3
- folate biosynthesis, cysteine and methionine metabolism: 2, 1
- amino sugar and nucleotide sugar metabolism, glycolysis and gluconeogenesis, trehalose degradation: 2, 1
- Alanine and aspartate metabolism: 2, 1
- required reactions: 2, 0
- TCA cycle, glyoxylate cycle: 2, 1
- gly,ser,thr metabolism, glyoxylate cycle: 2, 1
- superpathway of glycolysis,pyruvate dehydrogenase,TCA,and glyoxylate bypass, oxidative ethanol degradation: 2, 2
- mitochondrial L-carnitine shuttle pathway: 2, 2
- Iron-sulfur cluster biosynthesis: 2, 7
- Metal detoxification: 2, 2
- Streptomycin biosynthesis: 2, 3
- Butanoate metabolism: 2, 2
- Phenylalanine metabolism (indirect): 2, 2
- Isoquinoline alkaloid biosynthesis: 2, 7
- Steroid hormone biosynthesis: 2, 72
- Selenocompound metabolism (indirect): 2, 1
- Artificial conversions: 2, 1
- Ascaroside biosynthesis: 2, 2
- molybdenum cofactor biosynthesis, ala,asp,glu metabolism: 1, 1
- amino sugar and nucleotide sugar metabolism, Starch and Sucrose Metabolism, L-ascorbate biosynthesis: 1, 1
- Galactose 
                        metabolism: 1, 1
- superpathway of glycolysis,pyruvate dehydrogenase,TCA,and glyoxylate bypass, acetyl-CoA conversions, oxidative ethanol 
                        degradation: 1, 1
- vitamin B12: 1, 1
- folate biosynthesis, gly,ser,thr metabolism: 1, 4
- gamma-glutamyl cycle, glutathione metabolism: 1, 0
- ATP biosynthesis: 1, 1
- amino sugar and nucleotide sugar metabolism, galactose degradation, glycolysis and gluconeogenesis, Starch and Sucrose 
                        Metabolism: 1, 1
- glycerolipid metabolism, glycerophospholipid metabolism: 1, 2
- arsenate detoxification (glutaredoxin): 1, 0
- folate biosynthesis, ala,asp,glu metabolism: 1, 1
- selenocysteine metabolism, cysteine and methionine metabolism: 1, 1
- superpathway of glycolysis,pyruvate dehydrogenase,TCA,and glyoxylate bypass: 1, 5
- Kreatan sulfate degradation: 1, 1
- pyruvate fermentation to lactate: 1, 1
- cobinamide metabolism: 1, 1
- flavoprotein pathway: 1, 1
- ferrocytochrome pathway: 1, 0
- Thiamin metabolism: 1, 1
- glycolysis and gluconeogenesis, sucrose degradation: 1, 1
- superpathway of glycolysis,pyruvate dehydrogenase,TCA,and glyoxylate bypass, oxidative ethanol degradation, ethanol 
                        degradation: 1, 3
- N-methyltransferases, glycerophospholipid metabolism: 1, 1
- pyrimidine metabolism, purine metabolism, ethanol degradation: 1, 0
- Terpenoid backbone biosynthesis, ubiquinone-9 biosynthesis: 1, 1
- Heparan sulfate degradation: 1, 1
- fatty acid activation: 1, 0
- N-glycan biosynthesis, Core modifications of N-Glycans: 1, 1
- Pentose and Glucuronate Interconversions, L-ascorbate biosynthesis: 1, 0
- amino sugar and nucleotide sugar metabolism, L-ascorbate biosynthesis: 1, 1
- Galactose metabolism, Starch and Sucrose 
                        Metabolism: 1, 1
- Oxidative Phosphorylation: 1, 13
- Transport, mitochondrial: 1, 0
- uridine-5'-phosphate biosynthesis: 1, 1
- glycerol degradation I: 1, 3
- glycerol-3-phosphate shuttle, glycerol degradation IV: 1, 3
- Fatty acid oxidation: 1, 2
- Transport Mitochondrion: 1, 0
- Lysine Metabolism: 1, 1
- Transport,: 1, 8
- Reactions with no subsystem: 1, 1
- Transport, extracellular: 1, 0
- Biomass: 1, 0
- Melanin biosynthesis: 1, 1
- Demand reactions: 1, 1
- Glycerolipid metabolism (indirect): 1, 20
- Fatty acid metabolism (indirect): 1, 1
- Tyrosine metabolism (indirect): 1, 1
- Maintenance: 1, 1
- Pyrimidine metabolism (indirect): 1, 1
- Glycolysis / Gluconeogenesis (indirect): 1, 1

Biomass reaction R_Biomass2: 0.2 Thiamine diphosphate [cytosol] + 0.20001 Serotonin [cytosol] + 0.042 Acetoacetate [cytosol] + 0.20001 Choline [cytosol] + 0.042 man5 [cytosol] + 0.042 octopamine [cytosol] + 0.042 4-hydroxy-L-proline [cytosol] + 0.20001 UDP-N-acetyl-D-glucosamine [cytosol] + 0.20001 Dopamine [cytosol] + 0.20001 ubiquinol-9 [mitochondrion] + 0.2 S-Adenosyl-L-methionine [cytosol] + 0.062 L-lysine [cytosol] + 0.062 L-valine [cytosol] + 0.06 L-isoleucine [cytosol] + 0.085 L-leucine [cytosol] + 0.048 L-asparagine [cytosol] + 0.052 L-arginine [cytosol] + 0.046 phenylalanine [cytosol] + 0.053 Glycine [cytosol] + 0.059 L-threonine [cytosol] + 0.02 L-cysteine [cytosol] + 0.042 L-glutamine [cytosol] + 0.066 L-glutamate [cytosol] + 0.053 L-aspartate [cytosol] + 0.081 L-serine [cytosol] + 0.026 L-methionine [cytosol] + 0.023 L-histidine [cytosol] + 0.01 L-tryptophan [cytosol] + 0.049 L-proline [cytosol] + 0.031 L-tyrosine [cytosol] + 0.064 L-alanine [cytosol] + 0.0204 dAMP [cytosol] + 59.984 ATP [mitochondrion] + 0.0113 GMP [cytosol] + 0.0203 AMP [cytosol] + 0.0113 dGMP [cytosol] + 0.0204 UMP [cytosol] + 0.0113 dCMP [cytosol] + 0.0113 CMP [cytosol] + 0.0204 dTMP [cytosol] + 0.042 Sphinganine 1-phosphate [cytosol] + 0.20001 Spermidine [cytosol] + 2 Coenzyme A [cytosol] + 0.042 molybdopterin [cytosol] + 0.2 5,6,7,8-Tetrahydrofolate [cytosol] + 0.2 5,10-Methylenetetrahydrofolate [cytosol] + 0.2 5-Methyltetrahydrofolate [cytosol] + 0.042 Flavin adenine dinucleotide oxidized [cytosol] + 0.2 Nicotinamide adenine dinucleotide - reduced [cytosol] + 0.2 Nicotinamide adenine dinucleotide phosphate - reduced [cytosol] + 0.2 Nicotinamide adenine dinucleotide phosphate [cytosol] + 0.2 Nicotinamide adenine dinucleotide [cytosol] + 0.20001 L-Carnitine [cytosol] + 0.20001 butyrate [cytosol] + 0.20001 Hexadecanoate (n-C16:0) [cytosol] + 0.20001 cerotate [cytosol] + 0.2 Malonyl-CoA [cytosol] + 0.2 Succinyl-CoA [cytosol] + 0.042 Reduced glutathione [cytosol] + 0.2 biotin [cytosol] + 0.2 Pyridoxal 5-phosphate [cytosol] + 0.20001 Adenosylcobalamin [cytosol] + 0.04 Protoheme [cytosol] + 0.042 glycogen [cytosol] + 0.20001 Phosphatidylcholine [cytosol] + 0.20001 Cardiolipin [cytosol] + 0.042 Phosphatidylinositol [cytosol] => 59.81 Phosphate [mitochondrion] + 59.81 H+ [mitochondrion] + 59.81 ADP [mitochondrion]

Biomass reaction Assembly of minor components of biomass: Iron-sulfur cluster protein [mitochondrion] + Ferrocytochrome C [mitochondrion] + Hemeprotein [cytosol] + 4 Peptide [cytosol] + Protein C-terminal S-farnesyl-L-cysteine [cytosol] + Protein C-terminal S-farnesyl-L-cysteine methyl ester [cytosol] + S-Farnesyl protein [cytosol] + Protein C-terminal S-geranylgeranyl-L-cysteine [cytosol] + Protein C-terminal S-geranylgeranyl-L-cysteine methyl ester [cytosol] + S-geranylgeranyl protein [cytosol] => apo iron-sulfur cluster protein [mitochondrion] + Apo cytochrome C [mitochondrion] + Apohemeprotein [cytosol] + Minor components of biomass [cytosol] + 6 Protein-cysteine [cytosol]